A KEGG organism pathway
Organism: Bifidobacterium breve S27 (Prokaryotes > Bacteria > Actinomycetota > Bifidobacterium)
Derived from the reference map by orthology, which does not show that the pathway is active here.

## Genes
- ppk (BS27_1766): polyphosphate kinase [K00937; EC 2.7.4.1]
- pnp (BS27_0361): polyribonucleotide nucleotidyltransferase [K00962; EC 2.7.7.8]
- eno (BS27_0733): enolase 1/2/3 [K01689; EC 4.2.1.11]
- rho (BS27_0290): transcription termination factor Rho [K03628]
- recQ (BS27_0531): ATP-dependent DNA helicase RecQ [K03654; EC 5.6.2.4]
- dnaK (BS27_0138): molecular chaperone DnaK [K04043]
- groEL (BS27_1384): chaperonin GroEL [K04077; EC 5.6.1.7]
- rne (BS27_1730): ribonuclease E [K08300; EC 3.1.26.12]
- BS27_0500: ribonuclease J [K12574; EC 3.1.-.-]

This pathway is RNA degradation - Bifidobacterium breve S27.
KEGG pathway bbrs03018
Class: Genetic Information Processing > Folding, sorting and degradation

The correct processing, quality control and turnover of cellular RNA molecules are critical to many aspects in the expression of genetic information. In eukaryotes, two major pathways of mRNA decay exist and both pathways are initiated by poly(A) shortening of the mRNA. In the 5' to 3' pathway, this is followed by decapping which then permits the 5' to 3' exonucleolytic degradation of transcripts. In the 3' to 5' pathway, the exosome, a large multisubunit complex, plays a key role. The exosome exists in archaeal cells, too. In bacteria, endoribonuclease E, a key enzyme involved in RNA decay and processing, organizes a protein complex called degradosome. RNase E or R interacts with the phosphate-dependent exoribonuclease polynucleotide phosphorylase, DEAD-box helicases, and additional factors in the RNA-degrading complex.
